Valine, leucine and isoleucine degradation in Bacteroides ihuae
Subsystem of 1852362.3 (emmamglass/ProbioticsAndWomensHealth), a genome-scale metabolic model of Bacteroides ihuae. It holds 13 reactions and 12 genes.
The model file names no subsystems; reactions are grouped by the subsystem or pathway that their identifiers have in BiGG, VMH, KEGG or MetaCyc, so a group may be only a fragment of its pathway.
Gene identifiers with a prefix, such as dml:Dmul_11600, appear to be sequence matches in KEGG and can belong to other species.

1. Isovaleryl-Coa Dehydrogenase (rxn27956_c), EC 1.3.8.4, 1.3.99.10, 1.3.99.3
   Isovaleryl-CoA + FAD ⇌ Dimethylacryloyl-CoA + FADH2  (cytosol)
   Genes: dml:Dmul_11600 or lbj:LBJ_1648

2. Beta-Methylcrotonyl-Coa Carboxylase (rxn27997_c), EC 6.4.1.4
   ATP + H2CO3 + Dimethylacryloyl-CoA → 3-Methylglutaconyl-CoA + ADP + Phosphate + H+  (cytosol)
   Genes: nso:NIASO_10100

3. (S)-3-Hydroxy-3-Methylglutaryl-Coa Hydro-Lyase (Trans-3-Methylglutaconyl-Coa-Forming) (rxn01504_c), EC 4.2.1.18
   HMG-CoA ⇌ 3-Methylglutaconyl-CoA + H2O  (cytosol)

4. Propionyl-Coa Carboxylase (rxn20619_c), EC 6.4.1.3
   H2CO3 + ATP + Propionyl-CoA → D-methylmalonyl-CoA + ADP + Phosphate + H+  (cytosol)
   Genes: bne:DA69_07305 or aqb:D1818_06200 or bcae:A4V03_12980

5. Methylmalonyl-Coa Epimerase (rxn01996_c), EC 5.1.99.1
   L-methylmalonyl-CoA ⇌ D-methylmalonyl-CoA  (cytosol)
   Genes: bth:BT_1685

6. (R)-Methylmalonyl-Coa Coa-Carbonylmutase (rxn20202_c), EC 5.4.99.2
   L-methylmalonyl-CoA ⇌ Succinyl-CoA  (cytosol)
   Genes: bfs:BF9343_3494 or bis:DXK01_000010

7. Valine Transaminase (rxn38055_c), EC 2.6.1.42, 2.6.1.6
   L-Valine + 2-Oxoglutarate ⇌ L-Glutamate + 3-Methyl-2-oxobutanoate  (cytosol)
   Genes: bxy:BXY_30060

8. Isoleucine Transaminase (rxn38053_c), EC 2.6.1.42
   L-Isoleucine + 2-Oxoglutarate ⇌ L-Glutamate + 3MOP  (cytosol)
   Genes: bxy:BXY_30060

9. BRANCHED-CHAINAMINOTRANSFERLEU-RXN (rxn38054_c), EC 2.6.1.42, 2.6.1.6, 2.6.1.67
   L-Leucine + 2-Oxoglutarate ⇌ L-Glutamate + 4MOP  (cytosol)
   Genes: bxy:BXY_30060

10. 3-methyl-2-oxobutanoate dehydrogenase, 4-Methyl-2-oxopentanoate transforming (rxn35554_c), EC 1.2.4.4
   4MOP + TPP + H+ ⇌ 3-Methyl-1-hydroxybutyl-TPP + CO2  (cytosol)
   Genes: sta:STHERM_c19760 or bth:BT_0312

11. 3-methyl-2-oxobutanoate dehydrogenase, 3-Methyl-2-oxopentanoate transforming (rxn35553_c), EC 1.2.4.4
   3MOP + TPP + H+ ⇌ 2-Methyl-1-hydroxybutyl-TPP + CO2  (cytosol)
   Genes: sta:STHERM_c19760 or bth:BT_0312

12. 3-methyl-2-oxobutanoate dehydrogenase (rxn35549_c), EC 1.2.4.4
   TPP + H+ + 3-Methyl-2-oxobutanoate ⇌ CO2 + 2-Methyl-1-hydroxypropyl-TPP  (cytosol)
   Genes: sta:STHERM_c19760 or bth:BT_0312

13. 3-methyl-2-oxobutanoate dehydrogenase, 2-Methyl-1-hydroxypropyl-ThPP transforming (rxn35551_c), EC 1.2.4.4
   2-Methyl-1-hydroxypropyl-TPP + Lipoamide ⇌ TPP + S-(2-Methylpropionyl)-dihydrolipoamide  (cytosol)
   Genes: sta:STHERM_c19760 or bth:BT_0312

Genes: dml:Dmul_11600, lbj:LBJ_1648, bne:DA69_07305, aqb:D1818_06200, bcae:A4V03_12980, nso:NIASO_10100, bfs:BF9343_3494, bis:DXK01_000010, sta:STHERM_c19760, bth:BT_0312, bth:BT_1685, bxy:BXY_30060